A KEGG organism pathway
Organism: Sulfitobacter donghicola (Prokaryotes > Bacteria > Alphaproteobacteria > Sulfitobacter) (part 3 of 6)
Derived from the reference map by orthology, which does not show that the pathway is active here.

## Reaction sequence 31
Step 3: trans,trans-Farnesyl diphosphate + Isopentenyl diphosphate <=> Geranylgeranyl diphosphate. trans,trans-Farnesyl diphosphate + Isopentenyl diphosphate <=> Diphosphate + Geranylgeranyl diphosphate (R02061, EC 2.5.1.29). Catalysed by geranylgeranyl diphosphate synthase, type II: SD1155_09675.

## Reaction sequence 32
Step 1: alpha-D-Glucose <=> alpha-D-Glucose 6-phosphate. Reaction R01786 (SD1155_09820), as in step 1 of reaction sequence 7.
Step 2: alpha-D-Glucose 6-phosphate <=> D-Glucose 1-phosphate. D-Glucose 1-phosphate <=> alpha-D-Glucose 6-phosphate (R00959, EC 5.4.2.2). Catalysed by phosphoglucomutase: SD1155_02175.
Step 3: D-Glucose 1-phosphate <=> UDP-glucose. UTP + D-Glucose 1-phosphate <=> Diphosphate + UDP-glucose (R00289, EC 2.7.7.9). Catalysed by UTP--glucose-1-phosphate uridylyltransferase: galU (SD1155_02195), galU (SD1155_03475).

## Reaction sequence 33
Step 1: Choline <=> Betaine aldehyde. Choline + Acceptor <=> Betaine aldehyde + Reduced acceptor (R01025, EC 1.1.99.1). Catalysed by choline dehydrogenase: betA (SD1155_02880).
Step 2: Betaine aldehyde <=> Betaine. Betaine aldehyde + NAD+ + H2O <=> Betaine + NADH + 2 H+ (R02565, EC 1.2.1.8). Catalysed by betaine-aldehyde dehydrogenase: betB (SD1155_02885). Alternatively: Betaine aldehyde + NADP+ + H2O <=> Betaine + NADPH + 2 H+ (R02566, EC 1.2.1.8). Catalysed by betaine-aldehyde dehydrogenase: betB.

## Reaction sequence 34
Step 1: Pyruvate + Thiamin diphosphate => 2-(alpha-Hydroxyethyl)thiamine diphosphate. Pyruvate + Thiamin diphosphate <=> 2-(alpha-Hydroxyethyl)thiamine diphosphate + CO2 (R00014, EC 1.2.4.1, 2.2.1.6). Catalysed by pyruvate dehydrogenase E1 component subunit alpha: pdhA (SD1155_07745); pyruvate dehydrogenase E1 component subunit beta: SD1155_07750; acetolactate synthase I/II/III large subunit: SD1155_02750, ilvB; acetolactate synthase I/III small subunit: SD1155_11955.
Step 2: 2-(alpha-Hydroxyethyl)thiamine diphosphate + Enzyme N6-(lipoyl)lysine <=> [Dihydrolipoyllysine-residue acetyltransferase] S-acetyldihydrolipoyllysine + Thiamin diphosphate (R03270, EC 1.2.4.1). Catalysed by pyruvate dehydrogenase E1 component subunit alpha: pdhA; pyruvate dehydrogenase E1 component subunit beta: SD1155_07750.
Step 3: [Dihydrolipoyllysine-residue acetyltransferase] S-acetyldihydrolipoyllysine => Acetyl-CoA + Enzyme N6-(dihydrolipoyl)lysine. Acetyl-CoA + Enzyme N6-(dihydrolipoyl)lysine <=> CoA + [Dihydrolipoyllysine-residue acetyltransferase] S-acetyldihydrolipoyllysine (R02569, EC 2.3.1.12). Catalysed by pyruvate dehydrogenase E2 component (dihydrolipoyllysine-residue acetyltransferase): SD1155_02145, SD1155_07755.
- Alternative to steps 1-3: Pyruvate <=> Acetyl-CoA. Pyruvate + CoA + NAD+ <=> Acetyl-CoA + CO2 + NADH + H+ (R00209, EC 1.2.1.104). Catalysed by pyruvate dehydrogenase E1 component subunit alpha: pdhA; pyruvate dehydrogenase E1 component subunit beta: SD1155_07750; dihydrolipoyl dehydrogenase: lpdA; pyruvate dehydrogenase E2 component (dihydrolipoyllysine-residue acetyltransferase): SD1155_02145, SD1155_07755. Alternatively: 2 Reduced ferredoxin + Acetyl-CoA + CO2 + 2 H+ <=> 2 Oxidized ferredoxin + Pyruvate + CoA (R01196, EC 1.2.7.11). Catalysed by 2-oxoglutarate/2-oxoacid ferredoxin oxidoreductase subunit alpha: SD1155_08610; 2-oxoglutarate/2-oxoacid ferredoxin oxidoreductase subunit beta: SD1155_08615.
Step 4: Enzyme N6-(dihydrolipoyl)lysine <=> Enzyme N6-(lipoyl)lysine. Reaction R07618 (lpdA), as in step 6 of reaction sequence 2.

## Reaction sequence 35
Step 1: Carbamoyl phosphate + L-Ornithine <=> L-Citrulline. Carbamoyl phosphate + L-Ornithine <=> Orthophosphate + L-Citrulline (R01398, EC 2.1.3.3). Catalysed by ornithine carbamoyltransferase: argF (SD1155_03035), argF (SD1155_03650).
Step 2: L-Citrulline + L-Aspartate <=> N-(L-Arginino)succinate. ATP + L-Citrulline + L-Aspartate <=> AMP + Diphosphate + N-(L-Arginino)succinate (R01954, EC 6.3.4.5). Catalysed by argininosuccinate synthase: SD1155_07180.
Step 3: N-(L-Arginino)succinate <=> L-Arginine + Fumarate. N-(L-Arginino)succinate <=> Fumarate + L-Arginine (R01086, EC 4.3.2.1). Catalysed by argininosuccinate lyase: argH (SD1155_07175).

## Reaction sequence 36
Step 1: L-Ornithine <=> D-Ornithine (R00672, EC 5.1.1.12). Catalysed by ornithine racemase: SD1155_00620.
Step 2: D-Ornithine + Citrate <=> N5-Citryl-D-ornithine. D-Ornithine + Citrate + ATP <=> N5-Citryl-D-ornithine + AMP + Diphosphate (R12353, EC 6.3.2.58). Catalysed by D-ornithine---citrate ligase: SD1155_00635.
Step 3: N5-Citryl-D-ornithine + Citrate <=> Staphyloferrin A. N5-Citryl-D-ornithine + Citrate + ATP <=> Staphyloferrin A + AMP + Diphosphate (R12354, EC 6.3.2.57). Catalysed by staphyloferrin A synthase: SD1155_00625.

## Reaction sequence 37
Step 1: Octanoyl-[acp] <=> [Glycine cleavage system H]-N6-octanoyl-L-lysine. Octanoyl-[acp] + Glycine cleavage system H <=> [Glycine cleavage system H]-N6-octanoyl-L-lysine + Acyl-carrier protein (R12428, EC 2.3.1.181). Catalysed by lipoyl(octanoyl) transferase: SD1155_09750.
Step 2: [Glycine cleavage system H]-N6-octanoyl-L-lysine <=> Dihydrolipoylprotein. [Glycine cleavage system H]-N6-octanoyl-L-lysine + [Fe-S] cluster scaffold protein carrying a [4Fe-4S]2+ cluster + 2 S-Adenosyl-L-methionine + 2 Reduced [2Fe-2S] ferredoxin + 8 H+ <=> Dihydrolipoylprotein + [Fe-S] cluster scaffold protein + 2 Hydrogen sulfide + 4 Fe2+ + 2 L-Methionine + 2 5'-Deoxyadenosine + 2 Oxidized [2Fe-2S] ferredoxin (R12424, EC 2.8.1.8). Catalysed by lipoyl synthase: lipA (SD1155_06975).
Step 3: Dihydrolipoylprotein <=> Enzyme N6-(dihydrolipoyl)lysine. Dihydrolipoylprotein + Lipoyl-carrier protein E2 <=> Glycine cleavage system H + Enzyme N6-(dihydrolipoyl)lysine (R12432, EC 2.3.1.204). Catalysed by lipoyl-[GcvH]:protein N-lipoyltransferase: SD1155_05720.

## Reaction sequence 38
Step 1: L-Histidine <=> D-Histidine (R12313, EC 5.1.1.24). Catalysed by histidine racemase: SD1155_03785.
Step 2: D-Histidine <=> (2S)-2-Amino-4-{[(1R)-1-carboxy-2-(1H-imidazol-4-yl)ethyl]amino}butanoate. S-Adenosyl-L-methionine + D-Histidine <=> (2S)-2-Amino-4-{[(1R)-1-carboxy-2-(1H-imidazol-4-yl)ethyl]amino}butanoate + 5'-Methylthioadenosine (R12341, EC 2.5.1.152). Catalysed by histidine 2-aminobutanoyltransferase: SD1155_03780.
Step 3: (2S)-2-Amino-4-{[(1R)-1-carboxy-2-(1H-imidazol-4-yl)ethyl]amino}butanoate <=> Staphylopine. Staphylopine + NADP+ + H2O <=> (2S)-2-Amino-4-{[(1R)-1-carboxy-2-(1H-imidazol-4-yl)ethyl]amino}butanoate + Pyruvate + NADPH + H+ (R12237, EC 1.5.1.52). Catalysed by staphylopine/pseudopaline/yersinopine dehydrogenase: SD1155_03775.

## Reaction sequence 39
Step 1: L-Serine <=> O-Acetyl-L-serine. L-Serine + Acetyl-CoA <=> O-Acetyl-L-serine + CoA (R00586, EC 2.3.1.30). Catalysed by serine O-acetyltransferase: cysE (SD1155_05390).
Step 2: O-Acetyl-L-serine + Hydrogen sulfide <=> L-Cysteine. O-Acetyl-L-serine + Hydrogen sulfide <=> L-Cysteine + Acetate (R00897, EC 2.5.1.47). Catalysed by cysteine synthase: cysK (SD1155_05250).

## Reaction sequence 40
Step 1: Acetyl-CoA <=> Acetyl phosphate. Acetyl-CoA + Orthophosphate <=> CoA + Acetyl phosphate (R00230, EC 2.3.1.8). Catalysed by phosphate acetyltransferase: pta (SD1155_05715).
Step 2: Acetyl phosphate <=> Acetate. ATP + Acetate <=> ADP + Acetyl phosphate (R00315, EC 2.7.2.1). Catalysed by acetate kinase: SD1155_10565.

## Reaction sequence 41 (genes listed for only part of it)
Step 1: Acetyl-CoA <=> Pyruvate. Reaction R01196 (SD1155_08610, SD1155_08615), as in the alternative to steps 1-3 of reaction sequence 34.
Step 2: Pyruvate <=> Phosphoenolpyruvate. ATP + Pyruvate + Orthophosphate <=> AMP + Phosphoenolpyruvate + Diphosphate (R00206, EC 2.7.9.1). Catalysed by pyruvate, orthophosphate dikinase: SD1155_02850.
Step 3: Phosphoenolpyruvate <=> Oxaloacetate. Reaction R00345. No gene is listed for this step.
- Alternative to steps 2-3: Pyruvate <=> Oxaloacetate. ATP + Pyruvate + HCO3- <=> ADP + Orthophosphate + Oxaloacetate (R00344, EC 6.4.1.1). Catalysed by pyruvate carboxylase: SD1155_07850.
Step 4: Oxaloacetate <=> (S)-Malate. Reaction R00342 (mdh), as in step 10 of reaction sequence 2.
Step 5: (S)-Malate <=> Fumarate. Reaction R01082 (fumC), as in step 9 of reaction sequence 2.
Step 6: Fumarate <=> Succinate. Reaction R02164 (SD1155_07975, SD1155_07980, SD1155_07970), as in step 8 of reaction sequence 2.
Step 7: Succinate <=> Succinyl-CoA. Reaction R00405 (SD1155_08400, SD1155_08395), as in step 7 of reaction sequence 2.
Step 8: Succinyl-CoA <=> 2-Oxoglutarate. Reaction R01197 (SD1155_08610, SD1155_08615), as in the alternative to steps 4-5 of reaction sequence 2.
Step 9: 2-Oxoglutarate <=> Isocitrate. Reaction R00267 (SD1155_10485), as in step 3 of reaction sequence 2.
Step 10: Isocitrate <=> cis-Aconitate. Reaction R01900 (acnA), as in step 2 of reaction sequence 2.
Step 11: cis-Aconitate <=> Citrate. Reaction R01325 (acnA), as in step 2 of reaction sequence 2.
Step 12: Citrate <=> (3S)-Citryl-CoA. Reaction R01322. No gene is listed for this step.
Step 13: (3S)-Citryl-CoA <=> Oxaloacetate + Acetyl-CoA. Reaction R00354. No gene is listed for this step.

## Reaction sequence 42 (genes listed for only part of it)
Step 1: L-Glutamate <=> L-Glutamyl-tRNA(Glu). tRNA(Glu) + L-Glutamate + ATP <=> L-Glutamyl-tRNA(Glu) + Diphosphate + AMP (R05578, EC 6.1.1.24). Catalysed by nondiscriminating glutamyl-tRNA synthetase: SD1155_05385.
Step 2: L-Glutamyl-tRNA(Glu) <=> (S)-4-Amino-5-oxopentanoate. Reaction R04109 (SD1155_10385), as in step 1 of reaction sequence 11.
Step 3: (S)-4-Amino-5-oxopentanoate <=> 5-Aminolevulinate. Reaction R02272 (hemL, SD1155_11340), as in step 2 of reaction sequence 11.
Step 4: 5-Aminolevulinate <=> Porphobilinogen. Reaction R00036 (SD1155_10365), as in step 3 of reaction sequence 11.
Step 5: Porphobilinogen <=> Hydroxymethylbilane. Reaction R00084 (SD1155_10375), as in step 4 of reaction sequence 11.
Step 6: Hydroxymethylbilane <=> Uroporphyrinogen III. Reaction R03165 (SD1155_10370), as in step 5 of reaction sequence 11.
Step 7: Uroporphyrinogen III <=> Coproporphyrinogen III. Reaction R03197 (SD1155_11035), as in step 6 of reaction sequence 11.
Step 8: Coproporphyrinogen III <=> Protoporphyrinogen IX. Reaction R03220 or R06895. No gene is listed for this step.
Step 9: Protoporphyrinogen IX <=> Protoporphyrin. Protoporphyrinogen IX + 3 Oxygen <=> Protoporphyrin + 3 Hydrogen peroxide (R03222, EC 1.3.3.4). Catalysed by protoporphyrinogen/coproporphyrinogen III oxidase: SD1155_11025.
Step 10: Protoporphyrin <=> Heme. Protoporphyrin + Fe2+ <=> Heme + 2 H+ (R00310, EC 4.98.1.1). Catalysed by protoporphyrin/coproporphyrin ferrochelatase: hemH.

## Reaction sequence 43 (genes listed for only part of it)
Step 1: Chorismate <=> Isochorismate (R01717, EC 5.4.4.2). Catalysed by menaquinone-specific isochorismate synthase: SD1155_07500.
Step 2: Isochorismate <=> 2-Succinyl-5-enolpyruvyl-6-hydroxy-3-cyclohexene-1-carboxylate. Reaction R08165. No gene is listed for this step.
Step 3: 2-Succinyl-5-enolpyruvyl-6-hydroxy-3-cyclohexene-1-carboxylate <=> (1R,6R)-6-Hydroxy-2-succinylcyclohexa-2,4-diene-1-carboxylate. 2-Succinyl-5-enolpyruvyl-6-hydroxy-3-cyclohexene-1-carboxylate <=> (1R,6R)-6-Hydroxy-2-succinylcyclohexa-2,4-diene-1-carboxylate + Pyruvate (R08166, EC 4.2.99.20). Catalysed by 2-succinyl-6-hydroxy-2,4-cyclohexadiene-1-carboxylate synthase: menH (SD1155_07510).
Step 4: (1R,6R)-6-Hydroxy-2-succinylcyclohexa-2,4-diene-1-carboxylate <=> 2-Succinylbenzoate. 2-Succinylbenzoate + H2O <=> (1R,6R)-6-Hydroxy-2-succinylcyclohexa-2,4-diene-1-carboxylate (R04031, EC 4.2.1.113). Catalysed by o-succinylbenzoate synthase: menC (SD1155_10965).
Step 5: 2-Succinylbenzoate <=> 2-Succinylbenzoyl-CoA. ATP + 2-Succinylbenzoate + CoA <=> AMP + Diphosphate + 2-Succinylbenzoyl-CoA (R04030, EC 6.2.1.26). Catalysed by o-succinylbenzoate---CoA ligase: menE (SD1155_10970).
Step 6: 2-Succinylbenzoyl-CoA <=> 1,4-Dihydroxy-2-naphthoyl-CoA. 2-Succinylbenzoyl-CoA <=> 1,4-Dihydroxy-2-naphthoyl-CoA + H2O (R07263, EC 4.1.3.36). Catalysed by naphthoate synthase: SD1155_07515.
Step 7: 1,4-Dihydroxy-2-naphthoyl-CoA <=> 1,4-Dihydroxy-2-naphthoate. 1,4-Dihydroxy-2-naphthoyl-CoA + H2O <=> 1,4-Dihydroxy-2-naphthoate + CoA (R07262, EC 3.1.2.28). Catalysed by 1,4-dihydroxy-2-naphthoyl-CoA hydrolase: SD1155_07080.
Step 8: 1,4-Dihydroxy-2-naphthoate + all-trans-Polyprenyl diphosphate <=> Demethylmenaquinol. all-trans-Polyprenyl diphosphate + 1,4-Dihydroxy-2-naphthoate <=> Demethylmenaquinol + Diphosphate + CO2 (R10757, EC 2.5.1.74). Catalysed by 1,4-dihydroxy-2-naphthoate polyprenyltransferase: SD1155_07495.
Step 9: Demethylmenaquinol <=> Menaquinol. Demethylmenaquinol + S-Adenosyl-L-methionine <=> Menaquinol + S-Adenosyl-L-homocysteine (R09736, EC 2.1.1.163). Catalysed by demethylmenaquinone methyltransferase / 2-methoxy-6-polyprenyl-1,4-benzoquinol methylase: SD1155_09470.

## Reaction sequence 44 (genes listed for only part of it)
Step 1: L-Aspartate <=> 4-Phospho-L-aspartate. Reaction R00480 (SD1155_08790), as in step 1 of reaction sequence 8.
Step 2: 4-Phospho-L-aspartate <=> L-Aspartate 4-semialdehyde. Reaction R02291 (SD1155_09120), as in step 2 of reaction sequence 8.
Step 3: L-Aspartate 4-semialdehyde <=> (2S,4S)-4-Hydroxy-2,3,4,5-tetrahydrodipicolinate. L-Aspartate 4-semialdehyde + Pyruvate <=> (2S,4S)-4-Hydroxy-2,3,4,5-tetrahydrodipicolinate + H2O (R10147, EC 4.3.3.7). Catalysed by 4-hydroxy-tetrahydrodipicolinate synthase: SD1155_09125.
Step 4: (2S,4S)-4-Hydroxy-2,3,4,5-tetrahydrodipicolinate <=> 2,3,4,5-Tetrahydrodipicolinate. 2,3,4,5-Tetrahydrodipicolinate + NAD+ + H2O <=> (2S,4S)-4-Hydroxy-2,3,4,5-tetrahydrodipicolinate + NADH + H+ (R04198, EC 1.17.1.8). Catalysed by 4-hydroxy-tetrahydrodipicolinate reductase: SD1155_09130. Alternatively: 2,3,4,5-Tetrahydrodipicolinate + NADP+ + H2O <=> (2S,4S)-4-Hydroxy-2,3,4,5-tetrahydrodipicolinate + NADPH + H+ (R04199, EC 1.17.1.8). Catalysed by 4-hydroxy-tetrahydrodipicolinate reductase: SD1155_09130.
Step 5: 2,3,4,5-Tetrahydrodipicolinate <=> N-Acetyl-L-2-amino-6-oxopimelate. 2,3,4,5-Tetrahydrodipicolinate + Acetyl-CoA + H2O <=> N-Acetyl-L-2-amino-6-oxopimelate + CoA (R04364, EC 2.3.1.89). Catalysed by tetrahydrodipicolinate N-acetyltransferase: dapD (SD1155_09135).
Step 6: N-Acetyl-L-2-amino-6-oxopimelate <=> N6-Acetyl-LL-2,6-diaminoheptanedioate. N6-Acetyl-LL-2,6-diaminoheptanedioate + 2-Oxoglutarate <=> N-Acetyl-L-2-amino-6-oxopimelate + L-Glutamate (R04467, EC 2.6.1.-). Catalysed by aminotransferase: SD1155_07520.
Step 7: N6-Acetyl-LL-2,6-diaminoheptanedioate <=> LL-2,6-Diaminoheptanedioate. Reaction R02733. No gene is listed for this step.
Step 8: LL-2,6-Diaminoheptanedioate <=> meso-2,6-Diaminoheptanedioate. Reaction R02735. No gene is listed for this step.
Step 9: meso-2,6-Diaminoheptanedioate <=> L-Lysine. meso-2,6-Diaminoheptanedioate <=> L-Lysine + CO2 (R00451, EC 4.1.1.20). Catalysed by diaminopimelate decarboxylase: lysA (SD1155_09150).

## Reaction sequence 45 (genes listed for only part of it)
Step 1: L-Aspartate <=> 4-Phospho-L-aspartate. Reaction R00480 (SD1155_08790), as in step 1 of reaction sequence 8.
Step 2: 4-Phospho-L-aspartate <=> L-Aspartate 4-semialdehyde. Reaction R02291 (SD1155_09120), as in step 2 of reaction sequence 8.
Step 3: L-Aspartate 4-semialdehyde <=> (2S,4S)-4-Hydroxy-2,3,4,5-tetrahydrodipicolinate. Reaction R10147 (SD1155_09125), as in step 3 of reaction sequence 44.
Step 4: (2S,4S)-4-Hydroxy-2,3,4,5-tetrahydrodipicolinate <=> 2,3,4,5-Tetrahydrodipicolinate. Reaction R04198 (SD1155_09130), as in step 4 of reaction sequence 44. Alternatively: Reaction R04199 (SD1155_09130), as in step 4 of reaction sequence 44.
Step 5: 2,3,4,5-Tetrahydrodipicolinate <=> N-Succinyl-2-L-amino-6-oxoheptanedioate. Reaction R04365. No gene is listed for this step.
Step 6: N-Succinyl-2-L-amino-6-oxoheptanedioate <=> N-Succinyl-LL-2,6-diaminoheptanedioate. N-Succinyl-LL-2,6-diaminoheptanedioate + 2-Oxoglutarate <=> N-Succinyl-2-L-amino-6-oxoheptanedioate + L-Glutamate (R04475, EC 2.6.1.17). Catalysed by acetylornithine/N-succinyldiaminopimelate aminotransferase: SD1155_09710.
Step 7: N-Succinyl-LL-2,6-diaminoheptanedioate <=> LL-2,6-Diaminoheptanedioate. N-Succinyl-LL-2,6-diaminoheptanedioate + H2O <=> Succinate + LL-2,6-Diaminoheptanedioate (R02734, EC 3.5.1.18). Catalysed by succinyl-diaminopimelate desuccinylase: SD1155_02920, SD1155_03060, SD1155_04000, SD1155_10785.
Step 8: LL-2,6-Diaminoheptanedioate <=> meso-2,6-Diaminoheptanedioate. Reaction R02735. No gene is listed for this step.
Step 9: meso-2,6-Diaminoheptanedioate <=> L-Lysine. Reaction R00451 (lysA), as in step 9 of reaction sequence 44.

## Reaction sequence 46 (genes listed for only part of it)
Step 1: Malonyl-[acyl-carrier protein] <=> Malonyl-[acp] methyl ester. Reaction R09543. No gene is listed for this step.
Step 2: Malonyl-[acp] methyl ester <=> 3-Ketoglutaryl-[acp] methyl ester. Malonyl-[acp] methyl ester + Malonyl-[acyl-carrier protein] <=> 3-Ketoglutaryl-[acp] methyl ester + CO2 + Acyl-carrier protein (R10115, EC 2.3.1.179). Catalysed by 3-oxoacyl-[acyl-carrier-protein] synthase II: fabF.
Step 3: 3-Ketoglutaryl-[acp] methyl ester <=> 3-Hydroxyglutaryl-[acp] methyl ester. 3-Ketoglutaryl-[acp] methyl ester + NADPH + H+ <=> 3-Hydroxyglutaryl-[acp] methyl ester + NADP+ (R10116, EC 1.1.1.100). Catalysed by 3-oxoacyl-[acyl-carrier protein] reductase: SD1155_08315, SD1155_08565.
Step 4: 3-Hydroxyglutaryl-[acp] methyl ester <=> Enoylglutaryl-[acp] methyl ester. 3-Hydroxyglutaryl-[acp] methyl ester <=> Enoylglutaryl-[acp] methyl ester + H2O (R10117, EC 4.2.1.59). Catalysed by 3-hydroxyacyl-[acyl-carrier-protein] dehydratase: fabZ.
Step 5: Enoylglutaryl-[acp] methyl ester <=> Glutaryl-[acp] methyl ester. Enoylglutaryl-[acp] methyl ester + NADPH + H+ <=> Glutaryl-[acp] methyl ester + NADP+ (R10118, EC 1.3.1.10). Catalysed by enoyl-[acyl-carrier protein] reductase I: SD1155_07375.
Step 6: Glutaryl-[acp] methyl ester <=> 3-Ketopimeloyl-[acp] methyl ester. Glutaryl-[acp] methyl ester + Malonyl-[acyl-carrier protein] <=> 3-Ketopimeloyl-[acp] methyl ester + CO2 + Acyl-carrier protein (R10119, EC 2.3.1.179). Catalysed by 3-oxoacyl-[acyl-carrier-protein] synthase II: fabF.
Step 7: 3-Ketopimeloyl-[acp] methyl ester <=> 3-Hydroxypimeloyl-[acp] methyl ester. 3-Ketopimeloyl-[acp] methyl ester + NADPH + H+ <=> 3-Hydroxypimeloyl-[acp] methyl ester + NADP+ (R10120, EC 1.1.1.100). Catalysed by 3-oxoacyl-[acyl-carrier protein] reductase: SD1155_08315, SD1155_08565.
Step 8: 3-Hydroxypimeloyl-[acp] methyl ester <=> Enoylpimeloyl-[acp] methyl ester. 3-Hydroxypimeloyl-[acp] methyl ester <=> Enoylpimeloyl-[acp] methyl ester + H2O (R10121, EC 4.2.1.59). Catalysed by 3-hydroxyacyl-[acyl-carrier-protein] dehydratase: fabZ.
Step 9: Enoylpimeloyl-[acp] methyl ester <=> Pimeloyl-[acyl-carrier protein] methyl ester. Enoylpimeloyl-[acp] methyl ester + NADPH + H+ <=> Pimeloyl-[acyl-carrier protein] methyl ester + NADP+ (R10122, EC 1.3.1.10). Catalysed by enoyl-[acyl-carrier protein] reductase I: SD1155_07375.
Step 10: Pimeloyl-[acyl-carrier protein] methyl ester <=> Pimeloyl-[acyl-carrier protein]. Reaction R09725. No gene is listed for this step.

## Reaction sequence 47 (genes listed for only part of it)
Step 1: Sulfur-carrier protein <=> Adenylyl-[sulfur-carrier protein]. Sulfur-carrier protein + ATP <=> Adenylyl-[sulfur-carrier protein] + Diphosphate (R07459, EC 2.7.7.73). Catalysed by sulfur carrier protein ThiS adenylyltransferase: SD1155_02270.
Step 2: Adenylyl-[sulfur-carrier protein] <=> Thiocarboxy-[sulfur-carrier protein]. [Enzyme]-S-sulfanylcysteine + Adenylyl-[sulfur-carrier protein] + Reduced acceptor <=> AMP + Thiocarboxy-[sulfur-carrier protein] + [Enzyme]-cysteine + Acceptor (R07461, EC 2.8.1.4). Catalysed by tRNA uracil 4-sulfurtransferase: SD1155_10585.
Step 3: New starting compound: Glycine <=> Iminoglycine. Glycine + Oxygen <=> Iminoglycine + Hydrogen peroxide (R07463, EC 1.4.3.19). Catalysed by glycine oxidase: thiO (SD1155_02255).
Step 4: 1-Deoxy-D-xylulose 5-phosphate + Iminoglycine + Thiocarboxy-[sulfur-carrier protein] <=> 2-[(2R,5Z)-2-Carboxy-4-methylthiazol-5(2H)-ylidene]ethyl phosphate. 1-Deoxy-D-xylulose 5-phosphate + Iminoglycine + Thiocarboxy-[sulfur-carrier protein] <=> 2-[(2R,5Z)-2-Carboxy-4-methylthiazol-5(2H)-ylidene]ethyl phosphate + Sulfur-carrier protein + 2 H2O (R10247, EC 2.8.1.10). Catalysed by thiazole synthase: SD1155_02265.
Step 5: 2-[(2R,5Z)-2-Carboxy-4-methylthiazol-5(2H)-ylidene]ethyl phosphate <=> 2-(2-Carboxy-4-methylthiazol-5-yl)ethyl phosphate (R09977, EC 5.3.99.10). Catalysed by thiazole tautomerase (transcriptional regulator TenI): SD1155_02250.
Step 6: New starting compound: Aminoimidazole ribotide <=> 4-Amino-2-methyl-5-(phosphooxymethyl)pyrimidine. Reaction R03472. No gene is listed for this step.
Step 7: 4-Amino-2-methyl-5-(phosphooxymethyl)pyrimidine <=> 4-Amino-5-hydroxymethyl-2-methylpyrimidine diphosphate. Reaction R04509 (thiD), as in step 3 of reaction sequence 30.
Step 8: 4-Amino-5-hydroxymethyl-2-methylpyrimidine diphosphate + 2-(2-Carboxy-4-methylthiazol-5-yl)ethyl phosphate <=> Thiamin monophosphate. 4-Amino-5-hydroxymethyl-2-methylpyrimidine diphosphate + 2-(2-Carboxy-4-methylthiazol-5-yl)ethyl phosphate <=> Thiamin monophosphate + Diphosphate + CO2 (R10712, EC 2.5.1.3). Catalysed by thiamine-phosphate pyrophosphorylase: SD1155_00165.
Step 9: Thiamin monophosphate <=> Thiamin diphosphate. Reaction R00617. No gene is listed for this step.

## Reaction sequence 48
Step 1: L-Glutamine <=> Carbamoyl phosphate. 2 ATP + L-Glutamine + HCO3- + H2O <=> 2 ADP + Orthophosphate + L-Glutamate + Carbamoyl phosphate (R00575, EC 6.3.5.5). Catalysed by carbamoyl-phosphate synthase large subunit: SD1155_08180; carbamoyl-phosphate synthase small subunit: SD1155_08175.
Step 2: Carbamoyl phosphate <=> N-Carbamoyl-L-aspartate. Carbamoyl phosphate + L-Aspartate <=> Orthophosphate + N-Carbamoyl-L-aspartate (R01397, EC 2.1.3.2). Catalysed by aspartate carbamoyltransferase catalytic subunit: SD1155_08165.
Step 3: N-Carbamoyl-L-aspartate <=> (S)-Dihydroorotate. (S)-Dihydroorotate + H2O <=> N-Carbamoyl-L-aspartate (R01993, EC 3.5.2.3). Catalysed by dihydroorotase: SD1155_08170.
Step 4: (S)-Dihydroorotate <=> Orotate. (S)-Dihydroorotate + Fumarate <=> Orotate + Succinate (R01867, EC 1.3.98.1). Catalysed by dihydroorotate dehydrogenase (fumarate): SD1155_02675.
Step 5: Orotate + 5-Phospho-alpha-D-ribose 1-diphosphate <=> Orotidine 5'-phosphate. Orotidine 5'-phosphate + Diphosphate <=> Orotate + 5-Phospho-alpha-D-ribose 1-diphosphate (R01870, EC 2.4.2.10). Catalysed by orotate phosphoribosyltransferase: SD1155_08190.
Step 6: Orotidine 5'-phosphate <=> UMP. Orotidine 5'-phosphate <=> UMP + CO2 (R00965, EC 4.1.1.23). Catalysed by orotidine-5'-phosphate decarboxylase: SD1155_08185.

## Reaction sequence 49 (genes listed for only part of it)
Step 1: Acetyl-CoA <=> Acetoacetyl-CoA. 2 Acetyl-CoA <=> CoA + Acetoacetyl-CoA (R00238, EC 2.3.1.9). Catalysed by acetyl-CoA C-acetyltransferase: SD1155_04510.
Step 2: Acetoacetyl-CoA + Acetyl-CoA <=> (S)-3-Hydroxy-3-methylglutaryl-CoA. (S)-3-Hydroxy-3-methylglutaryl-CoA + CoA <=> Acetyl-CoA + H2O + Acetoacetyl-CoA (R01978, EC 2.3.3.10). Catalysed by hydroxymethylglutaryl-CoA synthase: SD1155_02500.
Step 3: (S)-3-Hydroxy-3-methylglutaryl-CoA <=> (R)-Mevalonate. Reaction R02082. No gene is listed for this step.
Step 4: (R)-Mevalonate <=> (R)-5-Phosphomevalonate. ATP + (R)-Mevalonate <=> ADP + (R)-5-Phosphomevalonate (R02245, EC 2.7.1.36). Catalysed by mevalonate kinase: mvk (SD1155_05725).
Step 5: (R)-5-Phosphomevalonate <=> (R)-5-Diphosphomevalonate. ATP + (R)-5-Phosphomevalonate <=> ADP + (R)-5-Diphosphomevalonate (R03245, EC 2.7.4.2). Catalysed by phosphomevalonate kinase: SD1155_05735.
Step 6: (R)-5-Diphosphomevalonate <=> Isopentenyl diphosphate. ATP + (R)-5-Diphosphomevalonate <=> ADP + Orthophosphate + Isopentenyl diphosphate + CO2 (R01121, EC 4.1.1.33). Catalysed by diphosphomevalonate decarboxylase: mvaD (SD1155_05730).
Step 7: Isopentenyl diphosphate <=> Dimethylallyl diphosphate (R01123, EC 5.3.3.2). Catalysed by isopentenyl-diphosphate Delta-isomerase: SD1155_01440.

## Reaction sequence 50 (genes listed for only part of it)
Step 1: L-Methionine <=> S-Adenosyl-L-methionine. Orthophosphate + Diphosphate + S-Adenosyl-L-methionine <=> ATP + L-Methionine + H2O (R00177, EC 2.5.1.6). Catalysed by S-adenosylmethionine synthetase: SD1155_10940.
Step 2: S-Adenosyl-L-methionine <=> S-Adenosyl-L-homocysteine. Reaction R10404. No gene is listed for this step.
Step 3: S-Adenosyl-L-homocysteine <=> S-Ribosyl-L-homocysteine. S-Adenosyl-L-homocysteine + H2O <=> S-Ribosyl-L-homocysteine + Adenine (R00194, EC 3.2.2.9). Catalysed by adenosylhomocysteine nucleosidase: SD1155_10075.
Step 4: S-Ribosyl-L-homocysteine <=> L-Homocysteine. S-Ribosyl-L-homocysteine <=> (S)-4,5-Dihydroxypentane-2,3-dione + L-Homocysteine (R01291, EC 4.4.1.21). Catalysed by S-ribosylhomocysteine lyase: SD1155_00380.
Step 5: L-Homocysteine <=> L-Cystathionine. O-Acetyl-L-serine + L-Homocysteine <=> L-Cystathionine + Acetate (R10305, EC 2.5.1.134). Catalysed by cystathionine beta-synthase (O-acetyl-L-serine): SD1155_04925.
Step 6: L-Cystathionine <=> L-Cysteine. L-Cystathionine + H2O <=> L-Cysteine + Ammonia + 2-Oxobutanoate (R01001, EC 4.4.1.1). Catalysed by cystathionine gamma-lyase / homocysteine desulfhydrase: SD1155_04930.

## Reaction sequence 51 (genes listed for only part of it)
Step 1: UDP <=> dUDP. Reaction R02018 (SD1155_06430, nrdF), as in step 7 of reaction sequence 12.
Step 2: dUDP <=> dUTP. Reaction R02331 (SD1155_09460), as in step 8 of reaction sequence 12.
Step 3: dUTP <=> dUMP. Reaction R02100. No gene is listed for this step.
Step 4: dUMP <=> dTMP. dUMP + 5,10-Methylenetetrahydrofolate <=> Dihydrofolate + dTMP (R02101, EC 2.1.1.45). Catalysed by thymidylate synthase: SD1155_09290.
Step 5: dTMP <=> dTDP. ATP + dTMP <=> ADP + dTDP (R02094, EC 2.7.4.9). Catalysed by dTMP kinase: SD1155_05095.
Step 6: dTDP <=> dTTP. ATP + dTDP <=> ADP + dTTP (R02093, EC 2.7.4.6). Catalysed by nucleoside-diphosphate kinase: SD1155_09460.

## Reaction sequence 52
Step 1: 3-Methyl-2-oxobutanoic acid + Acetyl-CoA <=> alpha-Isopropylmalate. alpha-Isopropylmalate + CoA <=> Acetyl-CoA + 3-Methyl-2-oxobutanoic acid + H2O (R01213, EC 2.3.3.13). Catalysed by 2-isopropylmalate synthase: SD1155_11965.
Step 2: alpha-Isopropylmalate => (2R,3S)-3-Isopropylmalate. alpha-Isopropylmalate <=> 2-Isopropylmaleate + H2O (R03968, EC 4.2.1.33). Catalysed by 3-isopropylmalate/(R)-2-methylmalate dehydratase small subunit: leuD (SD1155_00010). Then: (2R,3S)-3-Isopropylmalate <=> 2-Isopropylmaleate + H2O (R04001, EC 4.2.1.33). Catalysed by 3-isopropylmalate/(R)-2-methylmalate dehydratase small subunit: leuD.
Step 3: (2R,3S)-3-Isopropylmalate <=> 4-Methyl-2-oxopentanoate. (2R,3S)-3-Isopropylmalate + NAD+ <=> (2S)-2-Isopropyl-3-oxosuccinate + NADH + H+ (R04426, EC 1.1.1.85). Catalysed by 3-isopropylmalate dehydrogenase: leuB (SD1155_11970). Then: 4-Methyl-2-oxopentanoate + CO2 <=> (2S)-2-Isopropyl-3-oxosuccinate (R01652). Non-enzymatic.

## Reaction sequence 53
Step 1: Chorismate <=> Prephenate (R01715, EC 5.4.99.5). Catalysed by chorismate mutase: SD1155_10275; 3-deoxy-7-phosphoheptulonate synthase / chorismate mutase: SD1155_10715.
Step 2: Prephenate <=> Phenylpyruvate. Prephenate <=> Phenylpyruvate + H2O + CO2 (R01373, EC 4.2.1.51). Catalysed by prephenate dehydratase: SD1155_11595.
Step 3: Phenylpyruvate <=> L-Phenylalanine. L-Phenylalanine + 2-Oxoglutarate <=> Phenylpyruvate + L-Glutamate (R00694, EC 2.6.1.9). Catalysed by histidinol-phosphate aminotransferase: hisC (SD1155_06395).

## Reaction sequence 54
Step 1: Chorismate <=> Prephenate. Reaction R01715 (SD1155_10275, SD1155_10715), as in step 1 of reaction sequence 53.
Step 2: Prephenate <=> 3-(4-Hydroxyphenyl)pyruvate. Prephenate + NAD+ <=> 3-(4-Hydroxyphenyl)pyruvate + CO2 + NADH + H+ (R01728, EC 1.3.1.12). Catalysed by prephenate dehydrogenase: SD1155_08980.
Step 3: 3-(4-Hydroxyphenyl)pyruvate <=> L-Tyrosine. L-Tyrosine + 2-Oxoglutarate <=> 3-(4-Hydroxyphenyl)pyruvate + L-Glutamate (R00734, EC 2.6.1.9). Catalysed by histidinol-phosphate aminotransferase: hisC.

## Reaction sequence 55
Step 1: Nitrate <=> Nitrite. Nitrite + Acceptor + H2O <=> Nitrate + Reduced acceptor (R00798, EC 1.7.99.-). Catalysed by nitrate reductase / nitrite oxidoreductase, alpha subunit: SD1155_01770; nitrate reductase / nitrite oxidoreductase, beta subunit: narH (SD1155_01765); nitrate reductase gamma subunit: narI (SD1155_01755).
Step 2: Nitrite <=> Ammonia. Ammonia + 3 NAD+ + 2 H2O <=> Nitrite + 3 NADH + 3 H+ (R00787, EC 1.7.1.4). Catalysed by nitrite reductase [NAD(P)H] small subunit: nirD (SD1155_01780); nitrite reductase [NAD(P)H] large subunit: SD1155_01785. Alternatively: Ammonia + 3 NADP+ + 2 H2O <=> Nitrite + 3 NADPH + 3 H+ (R00789, EC 1.7.1.4). Catalysed by nitrite reductase [NAD(P)H] small subunit: nirD; nitrite reductase [NAD(P)H] large subunit: SD1155_01785.

## Reaction sequence 56
Step 1: Acetyl-CoA <=> Malonyl-CoA. ATP + Acetyl-CoA + HCO3- <=> ADP + Orthophosphate + Malonyl-CoA (R00742, EC 6.4.1.2). Catalysed by acetyl-CoA carboxylase, biotin carboxylase subunit: accC (SD1155_09700), SD1155_10090; acetyl-CoA carboxylase carboxyl transferase subunit alpha: SD1155_10510; acetyl-CoA carboxylase carboxyl transferase subunit beta: SD1155_10515; acetyl-CoA carboxylase biotin carboxyl carrier protein: accB (SD1155_09705), SD1155_10095.

Name of this pathway: Metabolic pathways - Sulfitobacter donghicola
KEGG pathway sdo01100
